A KEGG organism pathway
Organism: Rhizobium sp. AB2/73 (Prokaryotes > Bacteria > Alphaproteobacteria > Rhizobium)
Genes are placed on KEGG's reference pathway by orthology. The organism may not use every step.

[Reactions]
Palmitoyl-CoA => Hexadecanoic acid. Palmitoyl-CoA + H2O <=> CoA + Hexadecanoic acid (R01274, EC 3.1.2.2, 3.1.2.20, 3.1.2.-). Catalysed by acyl-CoA thioesterase I: I8E17_15100; acyl-CoA thioesterase II: tesB (I8E17_15315); acyl-CoA thioesterase: I8E17_08885.

The pathway described above: Biosynthesis of unsaturated fatty acids - Rhizobium sp. AB2/73
KEGG pathway rhib01040
Class: Metabolism > Lipid metabolism
